rc_C_griseus (natJimenez/eukaryo_methods): Arginine and proline metabolism
Organism: an organism or community that the file does not name
41 reactions and 55 genes.
The model file names no subsystems; reactions are grouped by the subsystem or pathway that their identifiers have in BiGG, VMH, KEGG or MetaCyc, so a group may be only a fragment of its pathway.

reaction | equation | compartment | EC | gene rule | PMID
arginase | L-arginine + H2O ⇌ L-ornithine + urea | system | 3.5.3.1 | EGV91865.1 or EGW03521.1 | -
ornithine aminotransferase;ornithine delta-transaminase;ornithine delta-aminotransferase;ornithine-delta-aminotransferase | 2-oxoglutarate + L-ornithine ⇌ L-glutamate + L-glutamate-5-semialdehyde | system | 2.6.1.13 | EGW00873.1 | -
1-pyrroline-5-carboxylate dehydrogenase;L-glutamate gamma-semialdehyde dehydrogenase;Delta1-pyrroline-5-carboxylate dehydrogenase | L-glutamate-5-semialdehyde + NAD+ + H2O → L-glutamate + NADH + 2 H+ | system | 1.2.1.88 | EGW05858.1 | -
glutamate 5-kinase;gamma-glutamyl kinase | ATP + L-glutamate → ADP + gamma-L-glutamyl 5-phosphate | system | 2.7.2.11 | EGV95168.1 | -
glutamate-5-semialdehyde dehydrogenase;gamma-glutamyl phosphate reductase | gamma-L-glutamyl 5-phosphate + NADPH + H+ → L-glutamate-5-semialdehyde + NADP+ + phosphate | system | 1.2.1.41 | EGV95168.1 | -
acetylglutamate synthase;N-acetylglutamate synthase;L-glutamate N-acetyltransferase | acetyl-CoA + L-glutamate ⇌ N-acetyl-L-glutamate + CoA + H+ | system | 2.3.1.1 | EGW08166.1 | -
ornithine decarboxylase | L-ornithine + H+ → CO2 + putrescine | system | 4.1.1.17 | EGV99689.1 or EGW00012.1 or EGW01135.1 or EGW01136.1 or EGW11216.1 or EGW12832.1 | -
putrescine oxidase | oxygen + putrescine + H2O → 4-aminobutanal + ammonium + hydrogen peroxide | system | 1.4.3.10 | EGW08067.1 or EGW08065.1 or EGV91793.1 or EGV91792.1 | -
RXN-14209 | 4-aminobutanal + NADP+ + H2O ⇌ 4-aminobutanoate + NADPH + 2 H+ | system | - | EGW12364.1 or EGV92923.1 or EGW04004.1 or EGV92911.1 | -
L-histidine:4-aminobutanoate ligase (ADP-forming) | 4-aminobutanoate + ATP + L-histidine ⇌ ADP + Homocarnosine + phosphoric acid | system | 6.3.2.11 | EGW12382.1 or EGW12384.1 | -
alpha-Aminobutyryl histidine hydrolase | Homocarnosine + H2O ⇌ 4-aminobutanoate + L-histidine | system | 3.4.13.18, 3.4.13.20 | EGW12563.1 or EGW12564.1 | -
4-aminobutyraldehyde dehydrogenase;gamma-aminobutyraldehyde dehydrogenase;4-trimethylaminobutyraldehyde dehydrogenase | 4-aminobutanal + NAD+ + H2O → 4-aminobutanoate + NADH + 2 H+ | system | 1.2.1.19 | EGW12364.1 or EGV92923.1 or EGW04004.1 or EGV92911.1 | -
putrescine N-acetyltransferase;putrescine acetyltransferase | acetyl-CoA + putrescine → CoA + N-acetylputrescine + H+ | system | 2.3.1.57 | EGV92448.1 | -
N-acetylputrescine oxidase | N-acetylputrescine + oxygen + H2O → ammonium + 4-acetamidobutanal + hydrogen peroxide | system | 1.4.3.4 | EGV97092.1 | -
4-acetamidobutanal dehydrogenase | 4-acetamidobutanal + NAD+ + H2O → 4-acetamidobutanoate + NADH + 2 H+ | system | 1.2.1.3 | EGW01285.1 or EGW01286.1 or EGW07431.1 or EGW07916.1 or EGW12364.1 | -
ornithine carbamoyltransferase;L-ornithine carbamoyltransferase;ornithine carbamoyltransferase, catabolic | carbamoyl phosphate + L-ornithine ⇌ L-citrulline + H+ + phosphate | system | 2.1.3.3 | EGV96543.1 | -
acetylornithine deacetylase;N-acetylornithinase | N-acetyl-L-ornithine + H2O ⇌ acetate + L-ornithine | system | 3.5.1.16 | EGW08874.1 | -
creatine kinase | ATP + creatine ⇌ ADP + Nomega-phosphocreatine + H+ | system | 2.7.3.2 | EGV94881.1 or EGV97209.1 or EGW05340.1 or EGW07700.1 | -
arginine decarboxylase;arginine decarboxylase, degradative;pyruvoyl-dependent arginine decarboxylase;arginine decarboxylase, biosynthetic | L-arginine + H+ ⇌ agmatine + CO2 | system | 4.1.1.19 | EGW00094.1 | -
agmatinase | agmatine + H2O → putrescine + urea | system | 3.5.3.11 | EGV96886.1 or EGW08158.1 | -
trans-3-hydroxy-L-proline dehydratase | trans-3-hydroxy-L-proline → 1-pyrroline-2-carboxylate + H+ + H2O | system | 4.2.1.77 | EGW05773.1 | -
D-Proline:oxygen oxidoreductase | D-proline + oxygen ⇌ 1-pyrroline-2-carboxylate + hydrogen peroxide | system | 1.4.3.3 | EGW10626.1 | -
spermine oxidase | oxygen + spermine + H2O → 3-aminopropanal + hydrogen peroxide + spermidine | system | 1.5.3.17, 1.5.3.16 | EGV92410.1 | -
spermidine oxidase | oxygen + spermidine + H2O → 4-aminobutanal + propane-1,3-diamine + hydrogen peroxide | system | 1.5.3.14 | EGV95567.1 | -
spermidine oxidase | oxygen + spermidine + H2O → 3-aminopropanal + hydrogen peroxide + putrescine | system | 1.5.3.17 | EGW12223.1 or EGV95567.1 | 11454677
nitric-oxide synthase;nitric oxide synthase | 2 L-arginine + 3 NADPH + 4 oxygen + H+ → 2 L-citrulline + 3 NADP+ + 2 nitric oxide + 4 H2O | system | 1.14.13.39 | EGV91790.1 or EGV93136.1 or EGV94350.1 | -
RXN-13564 | 2 L-arginine + 2 NADPH + 2 oxygen + 2 H+ → 2 Nomega-hydroxy-L-arginine + 2 NADP+ + 2 H2O | system | - | EGW07400.1 or EGV93136.1 or EGV94350.1 or EGV91790.1 | -
RXN-13565 | 2 Nomega-hydroxy-L-arginine + NADPH + 2 oxygen → 2 L-citrulline + NADP+ + 2 nitric oxide + H+ + 2 H2O | system | - | EGW07400.1 or EGV93136.1 or EGV94350.1 or EGV91790.1 | -
guanidinobutyramidase | 4-guanidinobutyramide + H2O → ammonium + 4-guanidinobutanoate | system | 3.5.1.4 | EGV94571.1 | -
trans-4-Hydroxy-L-proline:NAD+ 5-oxidoreductase | Hydroxyproline + NAD+ ⇌ NADH + H+ + (3R,5S)-3-hydroxy-1-pyrroline-5-carboxylate | system | 1.5.1.2 | EGW11172.1 or EGW06268.1 | -
Delta1-pyrroline-3-hydroxy-5-carboxylate dehydrogenase | NAD+ + (3R,5S)-3-hydroxy-1-pyrroline-5-carboxylate + 2 H2O ⇌ erythro-4-hydroxy-L-glutamate + NADH + H+ | system | - | EGW05858.1 | -
L-1-pyrroline-3-hydroxy-5-carboxylate:NADP+ oxidoreductase | NADP+ + (3R,5S)-3-hydroxy-1-pyrroline-5-carboxylate + 2 H2O ⇌ erythro-4-hydroxy-L-glutamate + NADPH + H+ | system | 1.2.1.88 | EGW05858.1 | -
L-erythro-4-Hydroxyglutamate:NAD+ oxidoreductase | erythro-4-hydroxy-L-glutamate + NADH + H+ ⇌ L-4-hydroxyglutamate semialdehyde + NAD+ + H2O | system | 1.2.1.88 | EGW05858.1 | -
trans-4-Hydroxy-L-proline:NADP+ 5-oxidoreductase | Hydroxyproline + NADP+ ⇌ NADPH + H+ + (3R,5S)-3-hydroxy-1-pyrroline-5-carboxylate | system | 1.5.1.2 | EGW11172.1 or EGW06268.1 | -
trans-4-hydroxy-L-proline:quinone oxidoreductase | Hydroxyproline + Quinone ⇌ Hydroquinone (C15603) + (3R,5S)-3-hydroxy-1-pyrroline-5-carboxylate | system | 1.5.5.3 | EGW03699.1 | -
cis-4-Hydroxy-D-proline:oxygen oxidoreductase (deaminating) | (4R)-4-hydroxy-D-proline + oxygen ⇌ 1-pyrroline-4-hydroxy-2-carboxylate + hydrogen peroxide | system | 1.4.3.3 | EGW10626.1 | -
pyrroline-5-carboxylate reductase;PCA reductase | (S)-1-pyrroline-5-carboxylate + NADH-P-OR-NOP + 2 H+ → NAD-P-OR-NOP + L-proline | system | 1.5.1.2 | EGW06268.1 or EGW11172.1 | -
proline dehydrogenase | ETR-Quinones + L-proline → ETR-Quinols + (S)-1-pyrroline-5-carboxylate + H+ | system | 1.5.5.2 | EGV97606.1 | -
L-Proline:NAD+ 5-oxidoreductase | NAD+ + L-proline ⇌ (S)-1-pyrroline-5-carboxylate + NADH + H+ | system | 1.5.1.2 | EGW11172.1 or EGW06268.1 | -
L-proline:(acceptor) oxidoreductase | FAD + L-proline ⇌ FADH2 + (S)-1-pyrroline-5-carboxylate | system | 1.5.-.- | EGV97606.1 | -
L-proline trans-4-hydroxylase | 2-oxoglutarate + oxygen + L-proline → trans-4-hydroxy-L-proline + CO2 + succinate | system | 1.14.11.57 | EGW10304.1 or EGW08815.1 | -